Latilactobacillus_curvatus_ELA214002_testmultiplegenomes (TheMEMOLab/SalmonMicrobialGenomeAtlas_SMGA): Glutathione metabolism
Organism: Latilactobacillus curvatus
3 reactions and 2 genes.

1. Alanyl Aminopeptidase (Cys-Gly), EC 3.4.11.1, 3.4.11.2, 3.4.11.23
   L-cysteinylglycine + H2O => L-cysteine + Glycine  (cytosol)
   Genes: Latilactobacillus_curvatus_ELA214002__testmultiplegenomes.RAST.CDS.1685

2. Gamma-Glutamylcysteine Synthetase, EC 6.3.2.2
   ATP + L-cysteine + L-glutamate => ADP + gamma-L-Glutamyl-L-cysteine + H+ + phosphate  (cytosol)
   Genes: Latilactobacillus_curvatus_ELA214002__testmultiplegenomes.RAST.CDS.1300

3. Glutathione Synthetase, EC 6.3.2.3
   ATP + gamma-L-Glutamyl-L-cysteine + Glycine => ADP + Reduced glutathione + H+ + phosphate  (cytosol)
   Genes: Latilactobacillus_curvatus_ELA214002__testmultiplegenomes.RAST.CDS.1300

Genes: Latilactobacillus_curvatus_ELA214002__testmultiplegenomes.RAST.CDS.1685, Latilactobacillus_curvatus_ELA214002__testmultiplegenomes.RAST.CDS.1300